One subsystem of SRR22360836_bin.1 (ParkinsonLab/Chicken_microbiome), a genome-scale metabolic model of an organism or community that the file does not name: 3 reactions and 2 genes.

1. 1-Deoxy-D-xylulose-5-phosphate pyruvate-lyase (carboxylating), EC 2.2.1.7, 4.1.3.37
   H+ + Pyruvate + Glyceraldehyde3-phosphate → CO2 + 1-deoxy-D-xylulose5-phosphate  (cytosol)
   Genes: k141_99784_1549_3372

2. RXN-9787, EC 2.8.1.7
   L-Cysteine + a [ThiI sulfur-carrier protein]-L-cysteine → L-Alanine + a ThiI persulfide  (cytosol)
   Genes: k141_40387_5330_6460

3. RXN-9788, EC 2.8.1.7
   a ThiI persulfide + Adenylated-ThiS-Proteins + 2 Reducedferredoxin → AMP + a [ThiI sulfur-carrier protein]-L-cysteine + C-terminal Gly-NH-CH(2)-C(O)SH residue + 2 Oxidizedferredoxin  (cytosol)
   Genes: k141_40387_5330_6460

Subsystem: thiazole component of thiamine diphosphate biosynthesis I